# Quorum sensing - Campylobacter jejuni subsp. jejuni YH001
KEGG pathway cjy02024
Organism: Campylobacter jejuni subsp. jejuni YH001 (Prokaryotes > Bacteria > Campylobacterota > Campylobacter)
Projected from a reference pathway through KEGG orthologs, so not all of it need apply to this organism.
Class: Cellular Processes > Cellular community - prokaryotes

Quorum sensing (QS) is a regulatory system that allows bacteria to share information about cell density and adjust gene expression accordingly. All QS bacteria produce and release chemical signal molecules called autoinducers (AIs) that increase in concentration as a function of cell density. The most commonly studied AIs belong to one of the following three categories: acylated homoserine lactones, also referred to as AI-1, used by Gram-negative bacteria; peptide signals, used by Gram-positive bacteria; and AI-2, used by both Gram-negative and Gram-positive bacteria. QS can be divided into at least 4 steps: production of AIs by the bacterial cell; release of AIs, either actively or passively, into the surrounding environment; recognition of AIs by specific receptors; and leading to changes in gene regulation once they exceed a threshold concentration. The processes controlled by QS include virulence, competence, conjugation, antibiotic production, motility, sporulation, and biofilm formation.

Interactions and regulation (reference wiring, genes placed by orthology)
- Key: -> activation, -| inhibition, => induced expression, =| repressed expression, --- binding, -+- dissociation, ..> indirect effect, -/- lost interaction, ... state change.
- luxS is linked to R-THMF (relation type not given)

Genes
- luxS (QZ67_01274): S-ribosylhomocysteine lyase [K07173; EC 4.4.1.21]
- trpE (QZ67_00348): anthranilate synthase component I family protein [K01657; EC 4.1.3.27]
- QZ67_00729: class II 3-deoxy-7-phosphoheptulonate synthase [K01626; EC 2.5.1.54]
- QZ67_00740: ABC transporter substrate-binding protein [K02055]
- QZ67_00744: ABC transporter permease [K02053]
- QZ67_00743: ABC transporter permease [K02054]
- QZ67_00745: ABC transporter ATP-binding protein [K02052]
- livK (QZ67_01091): ABC transporter substrate-binding protein [K01999]
- livJ (QZ67_01092): ABC transporter substrate-binding protein [K01999]
- livH (QZ67_01090): branched-chain amino acid ABC transporter permease [K01997]
- livM (QZ67_01089): branched-chain amino acid ABC transporter permease [K01998]
- livG (QZ67_01088): ABC transporter ATP-binding protein [K01995]
- livF (QZ67_01087): ABC transporter ATP-binding protein [K01996]
- ribA (QZ67_01068): GTP cyclohydrolase II [K01497; EC 3.5.4.25]
- ribD (QZ67_01752): bifunctional diaminohydroxyphosphoribosylaminopyrimidine deaminase/5-amino-6-(5-phosphoribosylamino)uracil reductase RibD [K11752; EC 3.5.4.26, 1.1.1.193]
- cmeC (QZ67_00367): multidrug efflux transporter outer membrane subunit CmeC [K18139]
- yidC (QZ67_01036): membrane protein insertase YidC [K03217]
- secE (QZ67_00483): preprotein translocase subunit SecE [K03073]
- secG (QZ67_00178): preprotein translocase subunit SecG [K03075]
- secY (QZ67_01824): preprotein translocase subunit SecY [K03076]
- yajC (QZ67_02420): preprotein translocase subunit YajC [K03210]
- secA (QZ67_01019): preprotein translocase subunit SecA [K03070; EC 7.4.2.8]
- ftsY (QZ67_01281): signal recognition particle-docking protein FtsY [K03110]
- ffh (QZ67_00722): signal recognition particle protein [K03106; EC 3.6.5.4]
